Pathway: Oxidative phosphorylation - Arthrobacter sp. 'calajunan' LS16
KEGG pathway arl00190
Organism: Arthrobacter sp. 'calajunan' LS16 (Prokaryotes > Bacteria > Actinomycetota > Arthrobacter)
Derived from the reference map by orthology, which does not show that the pathway is active here.
Only part of this genome's gene assignments is listed here.
Class: Metabolism > Energy metabolism

Reactions
- Succinate + Quinone => Fumarate + Hydroquinone. Quinone + Succinate <=> Hydroquinone + Fumarate (R02164, EC 1.3.5.1). Catalysed by succinate dehydrogenase flavoprotein subunit: AFL94_03415, AFL94_09420; succinate dehydrogenase iron-sulfur subunit: AFL94_03410.

Other genes on the map
- AFL94_10690: cytochrome BD ubiquinol oxidase subunit I [K00425; EC 7.1.1.7]
- AFL94_10685: cytochrome C oxidase assembly protein [K00426; EC 7.1.1.7]
- AFL94_12260: polyphosphate kinase [K00937; EC 2.7.4.1]
- AFL94_00365: inorganic pyrophosphatase [K01507; EC 3.6.1.1]
- AFL94_05990: ATP synthase F0F1 subunit B [K02109]
- AFL94_06000: ATP synthase F0F1 subunit alpha [K02111; EC 7.1.2.2, 7.2.2.1]
- AFL94_06010: ATP F0F1 synthase subunit beta [K02112; EC 7.1.2.2, 7.2.2.1]
- AFL94_09955: protoheme IX farnesyltransferase [K02257; EC 2.5.1.141]
- AFL94_09940: cytochrome oxidase assembly protein [K02259; EC 1.17.99.9]
- AFL94_08390: cytochrome C oxidase subunit I [K02274; EC 7.1.1.9]
- AFL94_08395: cytochrome C oxidase subunit II [K02275; EC 7.1.1.9]
- AFL94_08355: cytochrome B561 [K02276; EC 7.1.1.9]
- AFL94_03525: NADH dehydrogenase [K03885; EC 1.6.5.9]
- AFL94_08360: cystathionine beta-lyase [K03889; EC 7.1.1.8]
- AFL94_08365: ubiquinol-cytochrome C reductase [K03890; EC 7.1.1.8]
- AFL94_08370: ubiquinol-cytochrome c reductase cytochrome b subunit [K03891; EC 7.1.1.8]
- AFL94_08385: cytochrome C oxidase subunit IV [K27109; EC 7.1.1.9]

Modules complete in this genome
- Succinate dehydrogenase, prokaryotes (M00149)
- Cytochrome bc1 complex respiratory unit (M00151)
- Cytochrome c oxidase, prokaryotes (M00155)
- F-type ATPase, prokaryotes and chloroplasts (M00157)
